Lactobacillus reuteri strain CECT8605 (Tjmoutinho/Lactobacillus): Reactions with no subsystem (part 1 of 2)
Organism: Limosilactobacillus reuteri
280 reactions and 204 genes.

1. N-Acyl-L-aspartate amidohydrolase, EC 3.5.1.15
   H2O + N-Acyl-L-aspartate <=> L-Aspartate + Carboxylic acid  (cytosol)
   Genes: 1598_._288_._peg_._197

2. aminopeptidase, EC 3.4.13.18
   H2O + gly-asp-L <=> Glycine + L-Aspartate  (cytosol)
   Genes: 1598_._288_._peg_._1470 or 1598_._288_._peg_._1268

3. Gly-Phe aminopeptidase, EC 3.4.11.2
   H2O + Gly-Phe <=> Glycine + L-Phenylalanine  (cytosol)
   Genes: 1598_._288_._peg_._1470 or 1598_._288_._peg_._1268

4. aminopeptidase, EC 3.4.13.18
   H2O + L-alanylglycine <=> Glycine + L-Alanine  (cytosol)
   Genes: 1598_._288_._peg_._1470 or 1598_._288_._peg_._1268

5. Gly-Try aminopeptidase, EC 3.4.11.2
   H2O + Gly-Tyr <=> Glycine + L-Tyrosine  (cytosol)
   Genes: 1598_._288_._peg_._1470 or 1598_._288_._peg_._1268

6. aminopeptidase, EC 3.4.13.18
   H2O + Gly-Gln <=> Glycine + L-Glutamine  (cytosol)
   Genes: 1598_._288_._peg_._1470 or 1598_._288_._peg_._1268

7. Gly-Cys aminopeptidase, EC 3.4.11.2
   H2O + Gly-Cys <=> Glycine + L-Cysteine  (cytosol)
   Genes: 1598_._288_._peg_._1470 or 1598_._288_._peg_._1268

8. methionyl aminopeptidase
   H2O + gly-glu-L <=> L-Glutamate + Glycine  (cytosol)
   Genes: 1598_._288_._peg_._1470 or 1598_._288_._peg_._1268

9. 10-Formyltetrahydrofolate:L-glutamate ligase (ADP-forming), EC 6.3.2.12, 6.3.2.17
   ATP + L-Glutamate + 10-Formyltetrahydrofolate => ADP + Phosphate + H+ + 10-Formyl-THF-L-glutamate  (cytosol)
   Genes: (1598_._288_._peg_._1372 or 1598_._288_._peg_._630) and (1598_._288_._peg_._1372 or 1598_._288_._peg_._630)

10. methionyl aminopeptidase
   H2O + ala-L-glu-L <=> L-Glutamate + L-Alanine  (cytosol)
   Genes: 1598_._288_._peg_._1470 or 1598_._288_._peg_._1268

11. 4-Hydroxy-L-glutamate:2-oxoglutarate aminotransferase, EC 2.6.1.23
   2-Oxoglutarate + 4-Hydroxy-L-glutamate <=> L-Glutamate + 4-Hydroxy-2-oxoglutarate  (cytosol)
   Genes: 1598_._288_._peg_._1469 or 1598_._288_._peg_._2037 or 1598_._288_._peg_._750

12. ATP:L-glutamate 1-phosphotransferase, EC 2.7.2.13
   ATP + L-Glutamate + H+ <=> ADP + L-Glutamyl 1-phosphate  (cytosol)
   Genes: 1598_._288_._peg_._2317

13. GramPositiveBiomass auto biomass
   41.2914 ATP + 0.00793966 NAD + 0.00793966 NADP + 0.00793966 CoA + 0.00793966 FAD + 0.00793966 Pyridoxal phosphate + 0.00793966 S-Adenosyl-L-methionine + 0.261005 L-Glutamate + 0.00793966 Heme + 0.00793966 Mn2+ + 0.409331 Glycine + 0.00793966 Zn2+ + 0.267561 L-Alanine + 0.0424026 GTP + 0.323695 L-Lysine + 0.148326 L-Aspartate + 0.00793966 GSH + 0.00793966 Sulfate + 0.193398 L-Arginine + 0.0261242 CTP + 0.261005 L-Glutamine + 0.216753 L-Serine + 0.00793966 TPP + 0.00793966 Cu2+ + 0.113498 L-Methionine + 0.0282247 UTP + 0.00793966 Ca2+ + 0.0544956 L-Tryptophan + 0.176189 L-Phenylalanine + 41.257 H+ + 0.11104 L-Tyrosine + 0.056954 L-Cysteine + 0.00793966 Tetrahydrofolate + 0.00793966 Cl- + 0.34746 L-Leucine + 0.0164269 dATP + 0.00793966 Putrescine + 0.0819482 L-Histidine + 0.161028 L-Proline + 0.148326 L-Asparagine + 0.00793966 Co2+ + 0.307716 L-Valine + 0.186842 L-Threonine + 0.00793966 Calomide + 0.00793966 10-Formyltetrahydrofolate + 0.00793966 K+ + 0.00793966 Riboflavin + 0.0104496 dGTP + 0.00793966 Mg + 0.00793966 Spermidine + 0.270429 L-Isoleucine + 0.00793966 5-Methyltetrahydrofolate + 0.0104496 dCTP + 0.0164269 TTP + 0.00793966 Siroheme + 0.00180606 Bactoprenyl diphosphate + 0.00793966 Fe2+ + 0.00793966 fe3 + 0.00180606 tcam + 0.00793966 ACP + 0.00793966 2-Demethylmenaquinone 8 + 0.00793966 Menaquinone 8 + 0.00858713 phosphatidylethanolamine dioctadecanoyl + 0.00858713 Phosphatidylglycerol dioctadecanoyl + 0.00793966 Ubiquinone-8 + 0.00180606 Peptidoglycan polymer (n subunits) + 0.00180606 glycerol teichoic acid (n=45), linked, unsubstituted + 0.00180606 glycerol teichoic acid (n=45), linked, D-ala substituted + 0.00180606 glycerol teichoic acid (n=45), linked, glucose substituted + 0.00858713 Diisoheptadecanoylphosphatidylethanolamine + 0.00858713 Dianteisoheptadecanoylphosphatidylethanolamine + 0.00858713 Diisoheptadecanoylphosphatidylglycerol + 0.00858713 Dianteisoheptadecanoylphosphatidylglycerol + 0.00180606 Stearoyllipoteichoic acid (n=24), linked, unsubstituted + 0.00180606 Isoheptadecanoyllipoteichoic acid (n=24), linked, unsubstituted + 0.00180606 Anteisoheptadecanoyllipoteichoic acid (n=24), linked, unsubstituted + 0.00180606 Stearoyllipoteichoic acid (n=24), linked, glucose substituted + 0.00180606 Isoheptadecanoyllipoteichoic acid (n=24), linked, glucose substituted + 0.00180606 Anteisoheptadecanoyllipoteichoic acid (n=24), linked, glucose substituted + 0.00180606 Stearoyllipoteichoic acid (n=24), linked, N-acetyl-D-glucosamine + 0.00180606 Isoheptadecanoyllipoteichoic acid (n=24), linked, N-acetyl-D-glucosamine + 0.00180606 Anteisoheptadecanoyllipoteichoic acid (n=24), linked, N-acetyl-D-glucosamine + 0.00180606 Stearoyllipoteichoic acid (n=24), linked, D-alanine substituted + 0.00180606 Isoheptadecanoyllipoteichoic acid (n=24), linked, D-alanine substituted + 0.00180606 Anteisoheptadecanoyllipoteichoic acid (n=24), linked, D-alanine substituted + 0.00858713 Stearoylcardiolipin (B. subtilis) + 0.00858713 Isoheptadecanoylcardiolipin (B. subtilis) + 0.00858713 Anteisoheptadecanoylcardiolipin (B. subtilis) + Protein biosynthesis + DNA replication + RNA transcription => 45.354 H2O + 41.257 ADP + 41.2491 Phosphate + 0.184899 PPi + 0.00793966 Dimethylbenzimidazole + 0.00793966 Cobinamide + Biomass + 0.00793966 apo-ACP + 0.00722423 Peptidoglycan polymer (n-1 subunits)  (cytosol)

14. Peptidoglycan subunit synthesis
   Undecaprenyl-diphospho-N-acetylmuramoyl--N-acetylglucosamine-L-ala-D-glu-meso-2-6-diaminopimeloyl-D-ala-D-ala + Peptidoglycan polymer (n-1 subunits) <=> Bactoprenyl diphosphate + Peptidoglycan polymer (n subunits)  (cytosol)
   Genes: 1598_._288_._peg_._1000 or 1598_._288_._peg_._1364

15. Teichoic acid (glucose substituted) export, EC 3.6.3.40
   Prenol-45n teichoic acid-glucose substituted + Peptidoglycan polymer (n-1 subunits) => H+ + Undecaprenylphosphate + glycerol teichoic acid (n=45), linked, glucose substituted  (cytosol)

16. Teichoic acid (D-alanine substituted) export, EC 3.6.3.40
   Prenol-45n teichoic acid-alanine substituted + Peptidoglycan polymer (n-1 subunits) => H+ + Undecaprenylphosphate + glycerol teichoic acid (n=45), linked, D-ala substituted  (cytosol)

17. Teichoic acid (unsubstituted) export, EC 3.6.3.40
   Prenol-45n teichoic acid + Peptidoglycan polymer (n-1 subunits) => H+ + Undecaprenylphosphate + glycerol teichoic acid (n=45), linked, unsubstituted  (cytosol)

18. methionyl aminopeptidase
   H2O + ala-L-Thr-L <=> L-Alanine + L-Threonine  (cytosol)
   Genes: 1598_._288_._peg_._1470 or 1598_._288_._peg_._1268

19. aminopeptidase, EC 3.4.13.18
   H2O + Ala-Gln <=> L-Alanine + L-Glutamine  (cytosol)
   Genes: 1598_._288_._peg_._1470 or 1598_._288_._peg_._1268

20. aminopeptidase, EC 3.4.13.18
   H2O + ala-L-asp-L <=> L-Alanine + L-Aspartate  (cytosol)
   Genes: 1598_._288_._peg_._1470 or 1598_._288_._peg_._1268

21. aminopeptidase, EC 3.4.13.18
   H2O + Ala-His <=> L-Alanine + L-Histidine  (cytosol)
   Genes: 1598_._288_._peg_._1470 or 1598_._288_._peg_._1268

22. methionyl aminopeptidase
   H2O + H+ + met-L-ala-L <=> L-Alanine + L-Methionine  (cytosol)
   Genes: 1598_._288_._peg_._1470 or 1598_._288_._peg_._1268

23. aminopeptidase, EC 3.4.13.18
   H2O + Gly-Met <=> Glycine + L-Methionine  (cytosol)
   Genes: 1598_._288_._peg_._1470 or 1598_._288_._peg_._1268

24. Gly-Leu aminopeptidase, EC 3.4.11.2
   H2O + Gly-Leu <=> Glycine + L-Leucine  (cytosol)
   Genes: 1598_._288_._peg_._1470 or 1598_._288_._peg_._1268

25. Glycodeoxycholate amidohydrolase, EC 3.5.1.24
   H2O + Glycodeoxycholate <=> Glycine + Deoxycholate  (cytosol)
   Genes: 1598_._288_._peg_._1386 or 1598_._288_._peg_._1531

26. methionyl aminopeptidase
   H2O + gly-asn-L <=> Glycine + L-Asparagine  (cytosol)
   Genes: 1598_._288_._peg_._1470 or 1598_._288_._peg_._1268

27. Taurodeoxycholate amidohydrolase, EC 3.5.1.24
   H2O + Taurodeoxycholate <=> Taurine + Deoxycholate  (cytosol)
   Genes: 1598_._288_._peg_._1386 or 1598_._288_._peg_._1531

28. thiazole phosphate synthesis
   ATP + L-Tyrosine + L-Cysteine + 1-deoxy-D-xylulose5-phosphate => H2O + CO2 + PPi + AMP + L-Alanine + 2 H+ + 4-Methyl-5--2-phosphoethyl-thiazole + 4-Hydroxy-benzylalcohol  (cytosol)
   Genes: 1598_._288_._peg_._732

29. O-Acylcarnitine acylhydrolase, EC 3.1.1.28
   H2O + O-Acylcarnitine <=> Carboxylic acid + H+ + Carnitine  (cytosol)
   Genes: 1598_._288_._peg_._704

30. rxn07056, EC 3.5.1.1, 3.5.1.12, 3.5.1.19
   H2O + Amide <=> NH3 + Carboxylic acid  (cytosol)
   Genes: 1598_._288_._peg_._859

31. palmitoyl-lipoteichoic acid synthesis (n=24), linked, glucose substituted, EC 2.4.1.52
   24 UDP-glucose + Palmitoyllipoteichoic acid (n=24), linked, unsubstituted <=> 24 UDP + Palmitoyllipoteichoic acid (n=24), linked, glucose substituted  (cytosol)
   Genes: 1598_._288_._peg_._108 or 1598_._288_._peg_._2222

32. (S,S)-Butane-2,3-diol:NAD+ oxidoreductase
   NAD + (S,S)-2,3-Butanediol <=> NADH + H+ + (S)-Acetoin  (cytosol)
   Genes: 1598_._288_._peg_._940

33. [Acyl-carrier-protein] acetyltransferase
   CoA + Myristoyl-ACP <=> Myristoyl-CoA + ACP  (cytosol)
   Genes: 1598_._288_._peg_._1090

34. stearyl-ACP:[acyl-carrier-protein] transferase, EC 2.3.1.3
   CoA + H+ + Octodecanoyl-ACP <=> strcoa + ACP  (cytosol)
   Genes: 1598_._288_._peg_._1090

35. 13-methyl-tetra-decanoyl-ACP:[acyl-carrier-protein] transferase, EC 2.3.1.0
   CoA + 2 H+ + 13-methyl-tetra-decanoyl-ACP <=> fa3coa + ACP  (cytosol)
   Genes: 1598_._288_._peg_._1090

36. 2-methylbutanoyl-CoA:[acyl-carrier-protein] transferase, EC 2.3.1.0
   2-Methylbutyryl-CoA + ACP <=> CoA + H+ + 2-methylbutyryl-ACP  (cytosol)
   Genes: 1598_._288_._peg_._1090

37. 4-methyl-3-oxo-hexanoyl-ACP:malonyl-[acyl-carrier-protein] C-acyltransferase (decarboxylating), EC 2.3.1.0
   Malonyl-acyl-carrierprotein- + 2-methylbutyryl-ACP => CO2 + ACP + 4-methyl-3-oxo-hexanoyl-ACP  (cytosol)
   Genes: 1598_._288_._peg_._1088 and 1598_._288_._peg_._1092

38. 2-methylpropionyl-CoA:[acyl-carrier-protein] transferase, EC 2.3.1.0
   Isobutyryl-CoA + ACP <=> CoA + H+ + isobutyryl-ACP  (cytosol)
   Genes: 1598_._288_._peg_._1090

39. 2-methylpropionyl-ACP:malonyl-[acyl-carrier-protein] C-acyltransferase (decarboxylating), EC 2.3.1.0
   Malonyl-acyl-carrierprotein- + isobutyryl-ACP => CO2 + ACP + 4-methyl-3-oxo-pentanoyl-ACP  (cytosol)
   Genes: 1598_._288_._peg_._1088 and 1598_._288_._peg_._1092

40. 14-methyl-hexa-decanoyl-ACP:[acyl-carrier-protein] transferase, EC 2.3.1.0
   CoA + 2 H+ + 14-methyl-hexa-decanoyl-ACP <=> fa12coa + ACP  (cytosol)
   Genes: 1598_._288_._peg_._1090

41. anteisoheptadecanoyl-glycerol-3-phosphate O-acyltransferase, EC 2.3.1.15
   Glycerol-3-phosphate + fa12coa => CoA + 1-anteisoheptadecanoyl-sn-glycerol 3-phosphate  (cytosol)

42. anteisoheptadecanoyl-1-acylglycerol-3-phosphate O-acyltransferase, EC 2.3.1.51
   fa12coa + 1-anteisoheptadecanoyl-sn-glycerol 3-phosphate => CoA + H+ + 1,2-dianteisoheptadecanoyl-sn-glycerol 3-phosphate  (cytosol)

43. anteisoheptadecanoyl-Diacylglycerol kinase, EC 2.7.1.107
   ATP + 1,2-Dianteisoheptadecanoyl-sn-glycerol <=> ADP + 1,2-dianteisoheptadecanoyl-sn-glycerol 3-phosphate  (cytosol)
   Genes: 1598_._288_._peg_._866

44. anteisoheptadecanoyl-phosphatidate cytidylyltransferase, EC 2.7.7.41
   CTP + 1,2-dianteisoheptadecanoyl-sn-glycerol 3-phosphate <=> PPi + H+ + CDP-1,2-dianteisoheptadecanoylglycerol  (cytosol)
   Genes: 1598_._288_._peg_._812

45. anteisoheptadecanoyl-CDPdiacylglycerol:sn-glycerol-3-phosphate 3-phosphatidyltransferase, EC 2.7.8.5
   Glycerol-3-phosphate + CDP-1,2-dianteisoheptadecanoylglycerol <=> CMP + Dianteisoheptadecanoylphosphatidylglycerophosphate  (cytosol)
   Genes: 1598_._288_._peg_._641

46. anteisoheptadecanoyl-Phosphatidylglycerophosphate phosphohydrolase, EC 3.1.3.27
   H2O + Dianteisoheptadecanoylphosphatidylglycerophosphate => Phosphate + H+ + Dianteisoheptadecanoylphosphatidylglycerol  (cytosol)

47. anteisoheptadecanoyl-cardiolipin synthase
   2 Dianteisoheptadecanoylphosphatidylglycerol => Glycerol + Anteisoheptadecanoylcardiolipin (B. subtilis)  (cytosol)

48. Glycerophosphodiester phosphodiesterase (Glycerophosphoglycerol), EC 3.1.4.46
   H2O + Glycerophosphoglycerol <=> H+ + Glycerol-3-phosphate + Glycerol  (cytosol)
   Genes: 1598_._288_._peg_._95

49. isopentadecanoyl-CDPdiacylglycerol:sn-glycerol-3-phosphate 3-phosphatidyltransferase, EC 2.7.8.5
   Glycerol-3-phosphate + CDP-1,2-diisopentadecanoylglycerol <=> CMP + Diisopentadecanoylphosphatidylglycerophosphate  (cytosol)
   Genes: 1598_._288_._peg_._641

50. anteisopentadecanoyl-CDPdiacylglycerol:sn-glycerol-3-phosphate 3-phosphatidyltransferase, EC 2.7.8.5
   Glycerol-3-phosphate + CDP-1,2-dianteisopentadecanoylglycerol <=> CMP + Dianteisopentadecanoylphosphatidylglycerophosphate  (cytosol)
   Genes: 1598_._288_._peg_._641

51. Phosphatidylglycerol synthase (n-C16:0), EC 2.7.8.5
   Glycerol-3-phosphate + CDP-1,2-dihexadecanoylglycerol <=> CMP + Phosphatidylglycerophosphate dihexadecanoyl  (cytosol)
   Genes: 1598_._288_._peg_._641

52. Phosphatidylglycerol synthase (n-C18:1), EC 2.7.8.5
   Glycerol-3-phosphate + CDP-1,2-dioctadec-11-enoylglycerol <=> CMP + Phosphatidylglycerophosphate dioctadec-11-enoyl  (cytosol)
   Genes: 1598_._288_._peg_._641

53. isohexadecanoyl-CDPdiacylglycerol:sn-glycerol-3-phosphate 3-phosphatidyltransferase, EC 2.7.8.5
   Glycerol-3-phosphate + CDP-1,2-diisohexadecanoylglycerol <=> CMP + Diisohexadecanoylphosphatidylglycerophosphate  (cytosol)
   Genes: 1598_._288_._peg_._641

54. Phosphatidylglycerol synthase (n-C18:0), EC 2.7.8.5
   Glycerol-3-phosphate + CDP-1,2-dioctadecanoylglycerol <=> CMP + Phosphatidylglycerophosphate dioctadecanoyl  (cytosol)
   Genes: 1598_._288_._peg_._641

55. Phosphatidylglycerol synthase (n-C14:1), EC 2.7.8.5
   Glycerol-3-phosphate + CDP-1,2-ditetradec-7-enoylglycerol <=> CMP + Phosphatidylglycerophosphate ditetradec-7-enoyl  (cytosol)
   Genes: 1598_._288_._peg_._641

56. Phosphatidylglycerol synthase (n-C14:0), EC 2.7.8.5
   Glycerol-3-phosphate + CDP-1,2-ditetradecanoylglycerol <=> CMP + Phosphatidylglycerophosphate ditetradecanoyl  (cytosol)
   Genes: 1598_._288_._peg_._641

57. isoheptadecanoyl-CDPdiacylglycerol:sn-glycerol-3-phosphate 3-phosphatidyltransferase, EC 2.7.8.5
   Glycerol-3-phosphate + CDP-1,2-diisoheptadecanoylglycerol <=> CMP + Diisoheptadecanoylphosphatidylglycerophosphate  (cytosol)
   Genes: 1598_._288_._peg_._641

58. isoheptadecanoyl-Phosphatidylglycerophosphate phosphohydrolase, EC 3.1.3.27
   H2O + Diisoheptadecanoylphosphatidylglycerophosphate => Phosphate + H+ + Diisoheptadecanoylphosphatidylglycerol  (cytosol)

59. isoheptadecanoyl-cardiolipin synthase
   2 Diisoheptadecanoylphosphatidylglycerol => Glycerol + Isoheptadecanoylcardiolipin (B. subtilis)  (cytosol)

60. isotetradecanoyl-CDPdiacylglycerol:sn-glycerol-3-phosphate 3-phosphatidyltransferase, EC 2.7.8.5
   Glycerol-3-phosphate + CDP-1,2-diisotetradecanoylglycerol <=> CMP + Diisotetradecanoylphosphatidylglycerophosphate  (cytosol)
   Genes: 1598_._288_._peg_._641

61. Phosphatidylglycerol synthase (n-C12:0), EC 2.7.8.5
   Glycerol-3-phosphate + CDP-1,2-didodecanoylglycerol <=> CMP + Phosphatidylglycerophosphate didodecanoyl  (cytosol)
   Genes: 1598_._288_._peg_._641

62. Phosphatidylglycerol synthase (n-C16:1), EC 2.7.8.5
   Glycerol-3-phosphate + CDP-1,2-dihexadec-9-enoylglycerol <=> CMP + Phosphatidylglycerophosphate dihexadec-9-enoyl  (cytosol)
   Genes: 1598_._288_._peg_._641

63. Lysophospholipase L2 (2-acylglycerophosphotidate, n-C18:0), EC 3.1.1.5
   2 H+ + Glycerol-3-phosphate + ocdca => H2O + 2-octadecanoyl-sn-glycerol 3-phosphate  (cytosol)

64. Phospholipase A1 (phosphatidate, n-C18:0) (periplasm), EC 3.1.1.32
   H+ + ocdca + 2-octadecanoyl-sn-glycerol 3-phosphate => H2O + 1,2-dioctadecanoyl-sn-glycerol 3-phosphate  (cytosol)

65. CDP-diacylglycerol synthetase (n-C18:0), EC 2.7.7.41
   CTP + 1,2-dioctadecanoyl-sn-glycerol 3-phosphate <=> PPi + H+ + CDP-1,2-dioctadecanoylglycerol  (cytosol)
   Genes: 1598_._288_._peg_._812

66. diacylglycerol kinase (n-C18:0), EC 2.7.1.107
   ATP + 1,2-Diacyl-sn-glycerol dioctadecanoyl <=> ADP + 1,2-dioctadecanoyl-sn-glycerol 3-phosphate  (cytosol)
   Genes: 1598_._288_._peg_._866

67. isoheptadecanoyl-glycerol-3-phosphate O-acyltransferase, EC 2.3.1.15
   Glycerol-3-phosphate + fa11coa => CoA + 1-isoheptadecanoyl-sn-glycerol 3-phosphate  (cytosol)

68. isoheptadecanoyl-1-acylglycerol-3-phosphate O-acyltransferase, EC 2.3.1.51
   fa11coa + 1-isoheptadecanoyl-sn-glycerol 3-phosphate => CoA + H+ + 1,2-diisoheptadecanoyl-sn-glycerol 3-phosphate  (cytosol)

69. isoheptadecanoyl-Diacylglycerol kinase, EC 2.7.1.107
   ATP + 1,2-Diisoheptadecanoyl-sn-glycerol <=> ADP + 1,2-diisoheptadecanoyl-sn-glycerol 3-phosphate  (cytosol)
   Genes: 1598_._288_._peg_._866

70. isoheptadecanoyl-phosphatidate cytidylyltransferase, EC 2.7.7.41
   CTP + 1,2-diisoheptadecanoyl-sn-glycerol 3-phosphate <=> PPi + H+ + CDP-1,2-diisoheptadecanoylglycerol  (cytosol)
   Genes: 1598_._288_._peg_._812

71. isoheptadecanoyl-CDPdiacylglycerol-serine O-phosphatidyltransferase, EC 2.7.8.8
   L-Serine + CDP-1,2-diisoheptadecanoylglycerol => CMP + 2 H+ + Diisoheptadecanoylphosphatidylserine  (cytosol)

72. isoheptadecanoyl-phosphatidylserine decarboxylase, EC 4.1.1.65
   2 H+ + Diisoheptadecanoylphosphatidylserine => CO2 + Diisoheptadecanoylphosphatidylethanolamine  (cytosol)

73. anteisoheptadecanoyl-CDPdiacylglycerol-serine O-phosphatidyltransferase, EC 2.7.8.8
   L-Serine + CDP-1,2-dianteisoheptadecanoylglycerol => CMP + 2 H+ + Dianteisoheptadecanoylphosphatidylserine  (cytosol)

74. anteisoheptadecanoyl-phosphatidylserine decarboxylase, EC 4.1.1.65
   2 H+ + Dianteisoheptadecanoylphosphatidylserine => CO2 + Dianteisoheptadecanoylphosphatidylethanolamine  (cytosol)

75. 12-methyl-tetra-decanoyl-ACP:[acyl-carrier-protein] transferase, EC 2.3.1.0
   CoA + 2 H+ + 12-methyl-tetra-decanoyl-ACP <=> fa4coa + ACP  (cytosol)
   Genes: 1598_._288_._peg_._1090

76. 12-methyl-tridecanoyl-ACP:[acyl-carrier-protein] transferase, EC 2.3.1.0
   CoA + 2 H+ + 12-methyl-tridecanoyl-ACP <=> fa1coa + ACP  (cytosol)
   Genes: 1598_._288_._peg_._1090

77. 15-methyl-hexa-decanoyl-ACP:[acyl-carrier-protein] transferase, EC 2.3.1.0
   CoA + 2 H+ + 15-methyl-hexa-decanoyl-ACP <=> fa11coa + ACP  (cytosol)
   Genes: 1598_._288_._peg_._1090

78. 14-methyl-pentadecanoyl-ACP:[acyl-carrier-protein] transferase, EC 2.3.1.0
   CoA + 2 H+ + 14-methyl-pentadecanoyl-ACP <=> fa6coa + ACP  (cytosol)
   Genes: 1598_._288_._peg_._1090

79. 3-methylbutanoyl-CoA:[acyl-carrier-protein] transferase, EC 2.3.1.0
   Isovaleryl-CoA + ACP <=> CoA + H+ + isovaleryl-ACP  (cytosol)
   Genes: 1598_._288_._peg_._1090

80. 3-methylbutanoyl-ACP:malonyl-[acyl-carrier-protein] C-acyltransferase (decarboxylating), EC 2.3.1.0
   Malonyl-acyl-carrierprotein- + isovaleryl-ACP => CO2 + ACP + 5-methyl-3-oxo-hexanoyl-ACP  (cytosol)
   Genes: 1598_._288_._peg_._1088 and 1598_._288_._peg_._1092

81. 5-methyl-3-oxo-hexanoyl-ACP:NADP+ oxidoreductase, EC 1.1.1.0
   NADPH + H+ + 5-methyl-3-oxo-hexanoyl-ACP => NADP + 5-methyl-3-hydroxy-hexanoyl-ACP  (cytosol)

82. 5-methyl-3-hydroxy-hexanoyl-ACP hydro-lyase, EC 4.2.1.0
   5-methyl-3-hydroxy-hexanoyl-ACP => H2O + 5-methyl-trans-hex-2-enoyl-ACP  (cytosol)

83. 5-methyl-trans-hex-2-enoyl-ACP:NAD+ oxidoreductase (A-specific), EC 1.3.1.0
   NADH + H+ + 5-methyl-trans-hex-2-enoyl-ACP => NAD + 5-methyl-hexanoyl-ACP  (cytosol)
   Genes: 1598_._288_._peg_._1082

84. 5-methyl-hexanoyl-ACP:malonyl-[acyl-carrier-protein] C-acyltransferase (decarboxylating), EC 2.3.1.0
   Malonyl-acyl-carrierprotein- + 5-methyl-hexanoyl-ACP => CO2 + ACP + 7-methyl-3-oxo-octanoyl-ACP  (cytosol)
   Genes: 1598_._288_._peg_._1088 and 1598_._288_._peg_._1092

85. 7-methyl-3-oxo-octanoyl-ACP:NADP+ oxidoreductase, EC 1.1.1.0
   NADPH + H+ + 7-methyl-3-oxo-octanoyl-ACP => NADP + 7-methyl-3-hydroxy-octanoyl-ACP  (cytosol)

86. 7-methyl-3-hydroxy-octanoyl-ACP hydro-lyase, EC 4.2.1.0
   7-methyl-3-hydroxy-octanoyl-ACP => H2O + 7-methyl-trans-oct-2-enoyl-ACP  (cytosol)

87. 7-methyl-trans-oct-2-enoyl-ACP:NAD+ oxidoreductase (A-specific), EC 1.3.1.0
   NADH + H+ + 7-methyl-trans-oct-2-enoyl-ACP => NAD + 7-methyl-octanoyl-ACP  (cytosol)
   Genes: 1598_._288_._peg_._1082

88. 7-methyl-octanoyl-ACP:malonyl-[acyl-carrier-protein] C-acyltransferase (decarboxylating), EC 2.3.1.0
   Malonyl-acyl-carrierprotein- + 7-methyl-octanoyl-ACP => CO2 + ACP + 9-methyl-3-oxo-decanoyl-ACP  (cytosol)
   Genes: 1598_._288_._peg_._1088 and 1598_._288_._peg_._1092

89. 9-methyl-3-oxo-decanoyl-ACP:NADP+ oxidoreductase, EC 1.1.1.0
   NADPH + H+ + 9-methyl-3-oxo-decanoyl-ACP => NADP + 9-methyl-3-hydroxy-decanoyl-ACP  (cytosol)

90. 9-methyl-3-hydroxy-decanoyl-ACP hydro-lyase, EC 4.2.1.0
   9-methyl-3-hydroxy-decanoyl-ACP => H2O + 9-methyl-trans-dec-2-enoyl-ACP  (cytosol)

91. 9-methyl-trans-dec-2-enoyl-ACP:NAD+ oxidoreductase (A-specific), EC 1.3.1.0
   NADH + H+ + 9-methyl-trans-dec-2-enoyl-ACP => NAD + 9-methyl-decanoyl-ACP  (cytosol)
   Genes: 1598_._288_._peg_._1082

92. 9-methyl-decanoyl-ACP:malonyl-[acyl-carrier-protein] C-acyltransferase (decarboxylating), EC 2.3.1.0
   Malonyl-acyl-carrierprotein- + 9-methyl-decanoyl-ACP => CO2 + ACP + 11-methyl-3-oxo-dodecanoyl-ACP  (cytosol)
   Genes: 1598_._288_._peg_._1088 and 1598_._288_._peg_._1092

93. 11-methyl-3-oxo-dodecanoyl-ACP:NADP+ oxidoreductase, EC 1.1.1.0
   NADPH + H+ + 11-methyl-3-oxo-dodecanoyl-ACP => NADP + 11-methyl-3-hydroxy-dodecanoyl-ACP  (cytosol)

94. 11-methyl-3-hydroxy-dodecanoyl-ACP hydro-lyase, EC 4.2.1.0
   11-methyl-3-hydroxy-dodecanoyl-ACP => H2O + 11-methyl-trans-dodec-2-enoyl-ACP  (cytosol)

95. 11-methyl-trans-dodec-2-enoyl-ACP:NAD+ oxidoreductase (A-specific), EC 1.3.1.0
   NADH + H+ + 11-methyl-trans-dodec-2-enoyl-ACP => NAD + 11-methyl-dodecanoyl-ACP  (cytosol)
   Genes: 1598_._288_._peg_._1082

96. 11-methyl-dodecanoyl-ACP:malonyl-[acyl-carrier-protein] C-acyltransferase (decarboxylating), EC 2.3.1.0
   Malonyl-acyl-carrierprotein- + 11-methyl-dodecanoyl-ACP => CO2 + ACP + 13-methyl-3-oxo-tetra-decanoyl-ACP  (cytosol)
   Genes: 1598_._288_._peg_._1088 and 1598_._288_._peg_._1092

97. 13-methyl-3-oxo-tetra-decanoyl-ACP:NADP+ oxidoreductase, EC 1.1.1.0
   NADPH + H+ + 13-methyl-3-oxo-tetra-decanoyl-ACP => NADP + 13-methyl-3-hydroxy-tetra-decanoyl-ACP  (cytosol)

98. 13-methyl-3-hydroxy-tetra-decanoyl-ACP hydro-lyase, EC 4.2.1.0
   13-methyl-3-hydroxy-tetra-decanoyl-ACP => H2O + 13-methyl-trans-tetra-dec-2-enoyl-ACP  (cytosol)

99. 13-methyl-trans-tetra-dec-2-enoyl-ACP:NAD+ oxidoreductase (A-specific), EC 1.3.1.0
   NADH + H+ + 13-methyl-trans-tetra-dec-2-enoyl-ACP => NAD + 13-methyl-tetra-decanoyl-ACP  (cytosol)
   Genes: 1598_._288_._peg_._1082

100. 13-methyl-tetra-decanoyl-ACP:malonyl-[acyl-carrier-protein] C-acyltransferase (decarboxylating), EC 2.3.1.0
   Malonyl-acyl-carrierprotein- + 13-methyl-tetra-decanoyl-ACP => CO2 + ACP + 15-methyl-3-oxo-hexa-decanoyl-ACP  (cytosol)
   Genes: 1598_._288_._peg_._1088 and 1598_._288_._peg_._1092

101. 15-methyl-3-oxo-hexa-decanoyl-ACP:NADP+ oxidoreductase, EC 1.1.1.0
   NADPH + H+ + 15-methyl-3-oxo-hexa-decanoyl-ACP => NADP + 15-methyl-3-hydroxy-hexa-decanoyl-ACP  (cytosol)

102. 15-methyl-3-hydroxy-hexa-decanoyl-ACP hydro-lyase, EC 4.2.1.0
   15-methyl-3-hydroxy-hexa-decanoyl-ACP => H2O + 15-methyl-trans-hexa-dec-2-enoyl-ACP  (cytosol)

103. 15-methyl-trans-hexa-dec-2-enoyl-ACP:NAD+ oxidoreductase (A-specific), EC 1.3.1.0
   NADH + H+ + 15-methyl-trans-hexa-dec-2-enoyl-ACP => NAD + 15-methyl-hexa-decanoyl-ACP  (cytosol)
   Genes: 1598_._288_._peg_._1082

104. 4-methyl-3-oxo-hexanoyl-ACP:NADP+ oxidoreductase, EC 1.1.1.0
   NADPH + H+ + 4-methyl-3-oxo-hexanoyl-ACP => NADP + 4-methyl-3-hydroxy-hexanoyl-ACP  (cytosol)

105. 4-methyl-3-hydroxy-hexanoyl-ACP hydro-lyase, EC 4.2.1.0
   4-methyl-3-hydroxy-hexanoyl-ACP => H2O + 4-methyl-trans-hex-2-enoyl-ACP  (cytosol)

106. 4-methyl-trans-hex-2-enoyl-ACP:NAD+ oxidoreductase (A-specific), EC 1.3.1.0
   NADH + H+ + 4-methyl-trans-hex-2-enoyl-ACP => NAD + 4-methyl-hexanoyl-ACP  (cytosol)
   Genes: 1598_._288_._peg_._1082

107. 4-methyl-hexanoyl-ACP:malonyl-[acyl-carrier-protein] C-acyltransferase (decarboxylating), EC 2.3.1.0
   Malonyl-acyl-carrierprotein- + 4-methyl-hexanoyl-ACP => CO2 + ACP + 6-methyl-3-oxo-octanoyl-ACP  (cytosol)
   Genes: 1598_._288_._peg_._1088 and 1598_._288_._peg_._1092

108. 6-methyl-3-oxo-octanoyl-ACP:NADP+ oxidoreductase, EC 1.1.1.0
   NADPH + H+ + 6-methyl-3-oxo-octanoyl-ACP => NADP + 6-methyl-3-hydroxy-octanoyl-ACP  (cytosol)

109. 6-methyl-3-hydroxy-octanoyl-ACP hydro-lyase, EC 4.2.1.0
   6-methyl-3-hydroxy-octanoyl-ACP => H2O + 6-methyl-trans-oct-2-enoyl-ACP  (cytosol)

110. 6-methyl-trans-oct-2-enoyl-ACP:NAD+ oxidoreductase (A-specific), EC 1.3.1.0
   NADH + H+ + 6-methyl-trans-oct-2-enoyl-ACP => NAD + 6-methyl-octanoyl-ACP  (cytosol)
   Genes: 1598_._288_._peg_._1082

111. 6-methyl-octanoyl-ACP:malonyl-[acyl-carrier-protein] C-acyltransferase (decarboxylating), EC 2.3.1.0
   Malonyl-acyl-carrierprotein- + 6-methyl-octanoyl-ACP => CO2 + ACP + 8-methyl-3-oxo-decanoyl-ACP  (cytosol)
   Genes: 1598_._288_._peg_._1088 and 1598_._288_._peg_._1092

112. 8-methyl-3-oxo-decanoyl-ACP:NADP+ oxidoreductase, EC 1.1.1.0
   NADPH + H+ + 8-methyl-3-oxo-decanoyl-ACP => NADP + 8-methyl-3-hydroxy-decanoyl-ACP  (cytosol)

113. 8-methyl-3-hydroxy-decanoyl-ACP hydro-lyase, EC 4.2.1.0
   8-methyl-3-hydroxy-decanoyl-ACP => H2O + 8-methyl-trans-dec-2-enoyl-ACP  (cytosol)

114. 8-methyl-trans-dec-2-enoyl-ACP:NAD+ oxidoreductase (A-specific), EC 1.3.1.0
   NADH + H+ + 8-methyl-trans-dec-2-enoyl-ACP => NAD + 8-methyl-decanoyl-ACP  (cytosol)
   Genes: 1598_._288_._peg_._1082

115. 8-methyl-decanoyl-ACP:malonyl-[acyl-carrier-protein] C-acyltransferase (decarboxylating), EC 2.3.1.0
   Malonyl-acyl-carrierprotein- + 8-methyl-decanoyl-ACP => CO2 + ACP + 10-methyl-3-oxo-dodecanoyl-ACP  (cytosol)
   Genes: 1598_._288_._peg_._1088 and 1598_._288_._peg_._1092

116. 10-methyl-3-oxo-dodecanoyl-ACP:NADP+ oxidoreductase, EC 1.1.1.0
   NADPH + H+ + 10-methyl-3-oxo-dodecanoyl-ACP => NADP + 10-methyl-3-hydroxy-dodecanoyl-ACP  (cytosol)

117. 10-methyl-3-hydroxy-dodecanoyl-ACP hydro-lyase, EC 4.2.1.0
   10-methyl-3-hydroxy-dodecanoyl-ACP => H2O + 10-methyl-trans-dodec-2-enoyl-ACP  (cytosol)

118. 10-methyl-trans-dodec-2-enoyl-ACP:NAD+ oxidoreductase (A-specific), EC 1.3.1.0
   NADH + H+ + 10-methyl-trans-dodec-2-enoyl-ACP => NAD + 10-methyl-dodecanoyl-ACP  (cytosol)
   Genes: 1598_._288_._peg_._1082

119. 10-methyl-dodecanoyl-ACP:malonyl-[acyl-carrier-protein] C-acyltransferase (decarboxylating), EC 2.3.1.0
   Malonyl-acyl-carrierprotein- + 10-methyl-dodecanoyl-ACP => CO2 + ACP + 12-methyl-3-oxo-tetra-decanoyl-ACP  (cytosol)
   Genes: 1598_._288_._peg_._1088 and 1598_._288_._peg_._1092

120. 12-methyl-3-oxo-tetra-decanoyl-ACP:NADP+ oxidoreductase, EC 1.1.1.0
   NADPH + H+ + 12-methyl-3-oxo-tetra-decanoyl-ACP => NADP + 12-methyl-3-hydroxy-tetra-decanoyl-ACP  (cytosol)

121. 12-methyl-3-hydroxy-tetra-decanoyl-ACP hydro-lyase, EC 4.2.1.0
   12-methyl-3-hydroxy-tetra-decanoyl-ACP => H2O + 12-methyl-trans-tetra-dec-2-enoyl-ACP  (cytosol)

122. 12-methyl-trans-tetra-dec-2-enoyl-ACP:NAD+ oxidoreductase (A-specific), EC 1.3.1.0
   NADH + H+ + 12-methyl-trans-tetra-dec-2-enoyl-ACP => NAD + 12-methyl-tetra-decanoyl-ACP  (cytosol)
   Genes: 1598_._288_._peg_._1082

123. 12-methyl-tetra-decanoyl-ACP:malonyl-[acyl-carrier-protein] C-acyltransferase (decarboxylating), EC 2.3.1.0
   Malonyl-acyl-carrierprotein- + 12-methyl-tetra-decanoyl-ACP => CO2 + ACP + 14-methyl-3-oxo-hexa-decanoyl-ACP  (cytosol)
   Genes: 1598_._288_._peg_._1088 and 1598_._288_._peg_._1092

124. 14-methyl-3-oxo-hexa-decanoyl-ACP:NADP+ oxidoreductase, EC 1.1.1.0
   NADPH + H+ + 14-methyl-3-oxo-hexa-decanoyl-ACP => NADP + 14-methyl-3-hydroxy-hexa-decanoyl-ACP  (cytosol)

125. 14-methyl-3-hydroxy-hexa-decanoyl-ACP hydro-lyase, EC 4.2.1.0
   14-methyl-3-hydroxy-hexa-decanoyl-ACP => H2O + 14-methyl-trans-hexa-dec-2-enoyl-ACP  (cytosol)

126. 14-methyl-trans-hexa-dec-2-enoyl-ACP:NAD+ oxidoreductase (A-specific), EC 1.3.1.0
   NADH + H+ + 14-methyl-trans-hexa-dec-2-enoyl-ACP => NAD + 14-methyl-hexa-decanoyl-ACP  (cytosol)
   Genes: 1598_._288_._peg_._1082

127. DNA replication
   => DNA replication  (cytosol)
   Genes: 1598_._288_._peg_._1238 and 1598_._288_._peg_._1253 and 1598_._288_._peg_._1331 and 1598_._288_._peg_._1528 and 1598_._288_._peg_._17 and 1598_._288_._peg_._18 and 1598_._288_._peg_._23 and 1598_._288_._peg_._24 and 1598_._288_._peg_._26 and 1598_._288_._peg_._417 and 1598_._288_._peg_._423 and 1598_._288_._peg_._778 and 1598_._288_._peg_._878 and 1598_._288_._peg_._883 and 1598_._288_._peg_._884 and 1598_._288_._peg_._893 and 1598_._288_._peg_._914 and 1598_._288_._peg_._917 and 1598_._288_._peg_._918

128. ATP:guanidinoethyyl-methyl-phosphate phosphotransferase, EC 2.7.3.7
   ATP + Guanidinoethyl methyl phosphate <=> ADP + H+ + N'-Phosphoguanidinoethyl methyl phosphate  (cytosol)
   Genes: 1598_._288_._peg_._428

129. O-Succinylbenzoyl-CoA 1,4-dihydroxy-2-naphthoate-lyase, EC 4.1.3.36
   Succinylbenzoyl-CoA => CoA + 1-4-Dihydroxy-2-naphthoate  (cytosol)
   Genes: 1598_._288_._peg_._961

130. ATP:D-ribose-5-phosphate 1-phosphotransferase, EC 2.7.1.18
   ATP + H+ + ribose-5-phosphate <=> ADP + Ribose 1,5-bisphosphate  (cytosol)
   Genes: 1598_._288_._peg_._2091 or 1598_._288_._peg_._570

131. isopentadecanoyl-lipoteichoic acid synthesis (n=24), linked, glucose substituted, EC 2.4.1.52
   24 UDP-glucose + Isopentadecanoyllipoteichoic acid (n=24), linked, unsubstituted <=> 24 UDP + Isopentadecanoyllipoteichoic acid (n=24), linked, glucose substituted  (cytosol)
   Genes: 1598_._288_._peg_._108 or 1598_._288_._peg_._2222

132. rxn03463, EC 2.4.99.8
   CMP-N-acetylneuraminate + GT1a <=> CMP + H+ + GQ1  (cytosol)
   Genes: 1598_._288_._peg_._1261

133. Lactose galactohydrolase, EC 3.2.1.108, 3.2.1.23
   H2O + LACT <=> D-Glucose + Galactose  (cytosol)
   Genes: 1598_._288_._peg_._372 or 1598_._288_._peg_._1216 or 1598_._288_._peg_._373 or 1598_._288_._peg_._1216

134. Maltodextrin glucosidase (maltopentaose)
   H2O + Maltopentaose <=> D-Glucose + Maltotetraose  (cytosol)
   Genes: 1598_._288_._peg_._111

135. Maltodextrin glucosidase (maltohexaose)
   H2O + Maltohexaose <=> D-Glucose + Maltopentaose  (cytosol)
   Genes: 1598_._288_._peg_._111

136. Maltodextrin glucosidase (maltotetraose)
   H2O + Maltotetraose <=> D-Glucose + Amylotriose  (cytosol)
   Genes: 1598_._288_._peg_._111

137. D-glucose aldose-ketose-isomerase, EC 5.3.1.5
   D-Glucose <=> D-Fructose  (cytosol)
   Genes: 1598_._288_._peg_._524

138. ATP:D-fructose 6-phosphotransferase, EC 2.7.1.1, 2.7.1.4
   ATP + D-Fructose <=> ADP + H+ + D-fructose-6-phosphate  (cytosol)
   Genes: 1598_._288_._peg_._988

139. ITP:D-fructose-6-phosphate 1-phosphotransferase, EC 2.7.1.11
   ITP + D-fructose-6-phosphate <=> H+ + IDP + D-fructose-1,6-bisphosphate  (cytosol)
   Genes: 1598_._288_._peg_._1385 or 1598_._288_._peg_._1586 or 1598_._288_._peg_._2051

140. UTP:D-fructose-6-phosphate 1-phosphotransferase, EC 2.7.1.11
   UTP + D-fructose-6-phosphate <=> UDP + H+ + D-fructose-1,6-bisphosphate  (cytosol)
   Genes: 1598_._288_._peg_._1385 or 1598_._288_._peg_._1586 or 1598_._288_._peg_._2051

141. ADP:D-fructose-6-phosphate 1-phosphotransferase, EC 2.7.1.146
   ADP + D-fructose-6-phosphate <=> AMP + 2 H+ + D-fructose-1,6-bisphosphate  (cytosol)
   Genes: 1598_._288_._peg_._1382 or 1598_._288_._peg_._508